Pathway: Viral life cycle - HIV-1 - Mycobacterium avium subsp. paratuberculosis E93
KEGG pathway mavu03250
Organism: Mycobacterium avium subsp. paratuberculosis E93 (Prokaryotes > Bacteria > Actinomycetota > Mycobacterium)
Derived from the reference map by orthology, which does not show that the pathway is active here.
Class: Genetic Information Processing > Information processing in viruses

[Genes]
RE97_19230: peptidylprolyl isomerase [K03767; EC 5.2.1.8]
